bin20.mdl (vicru93/Community-scale-metabolic-modelling-in-AD): Glyoxylate and dicarboxylate metabolism
Organism: an organism or community that the file does not name
5 reactions and 4 genes.
The model file names no subsystems; reactions are grouped by the subsystem or pathway that their identifiers have in BiGG, VMH, KEGG or MetaCyc, so a group may be only a fragment of its pathway.

- NAD + Glycerate ⇌ NADH + H+ + Tartronate semialdehyde in the cytosol. (R)-Glycerate:NAD+ oxidoreductase (EC 1.1.1.60), encoded by bin20_SPAdes_re-assembly_contigs.fa_assembly.RAST.CDS.1000_mRNA and bin20_SPAdes_re-assembly_contigs.fa_assembly.RAST.CDS.1000.
- NADP + Glycerate ⇌ NADPH + H+ + Tartronate semialdehyde in the cytosol. (R)-Glycerate:NADP+ oxidoreductase (EC 1.1.1.60), encoded by bin20_SPAdes_re-assembly_contigs.fa_assembly.RAST.CDS.1000_mRNA and bin20_SPAdes_re-assembly_contigs.fa_assembly.RAST.CDS.1000.
- Tartrate → H2O + Oxaloacetate in the cytosol. (R,R)-tartrate hydro-lyase (oxaloacetate-forming) (EC 4.2.1.32), encoded by bin20_SPAdes_re-assembly_contigs.fa_assembly.RAST.CDS.1718.
- 4-Hydroxy-2-oxoglutarate ⇌ Pyruvate + Glyoxalate in the cytosol. 4-hydroxy-2-oxoglutarate glyoxylate-lyase (pyruvate-forming) (EC 4.1.3.16, 4.1.3.42), encoded by bin20_SPAdes_re-assembly_contigs.fa_assembly.RAST.CDS.2609.
- H2O + 10-Formyltetrahydrofolate → Formate + H+ + Tetrahydrofolate in the cytosol. 10-Formyltetrahydrofolate amidohydrolase (EC 3.5.1.10), no gene assigned.

Genes: bin20_SPAdes_re-assembly_contigs.fa_assembly.RAST.CDS.1000_mRNA, bin20_SPAdes_re-assembly_contigs.fa_assembly.RAST.CDS.1000, bin20_SPAdes_re-assembly_contigs.fa_assembly.RAST.CDS.1718, bin20_SPAdes_re-assembly_contigs.fa_assembly.RAST.CDS.2609